One subsystem of Path2Models BMID000000140967, a genome-scale metabolic model of Thermaerobacter marianensis (strain ATCC 700841 / DSM 12885 / JCM 10246 / 7p75a): 26 reactions and 23 genes.
The model assigns no subsystems; reactions are grouped by the KEGG pathway of their KEGG reaction, so a group may be only a fragment of its pathway. Arrows are two-way because the pipeline did not curate directions.

reaction | equation | compartment | EC | gene rule | PMID
(S)-3-Hydroxybutanoyl-CoA hydro-lyase | H2O + crotonoyl-CoA(4-) ⇌ (S)-3-hydroxybutanoyl-CoA(4-) | intracellular | 4.2.1.-, 4.2.1.116, 4.2.1.17, 4.2.1.55 | Tmar_1085 or Tmar_1408 or MetaCyc_GHKT_554_MONOMER or MetaCyc_GHKT_1121_MONOMER or MetaCyc_GHKT_1521_MONOMER or MetaCyc_GHKT_1790_MONOMER | -
(S)-3-Hydroxybutanoyl-CoA:NAD+ oxidoreductase | H(+) + NADH(2-) + acetoacetyl-CoA(4-) ⇌ (S)-3-hydroxybutanoyl-CoA(4-) + NAD(+) | intracellular | 1.1.1.157, 1.1.1.211, 1.1.1.35 | Tmar_0897 or Tmar_2130 | -
(S)-hydroxyhexanoyl-CoA:NAD+ oxidoreductase | H(+) + NADH(2-) + 3-oxohexanoyl-CoA ⇌ (S)-3-hydroxyhexanoyl-CoA + NAD(+) | intracellular | 1.1.1.211, 1.1.1.35 | Tmar_0897 | -
(S)-Hydroxyhexanoyl-CoA hydro-lyase | H2O + trans-hex-2-enoyl-CoA ⇌ (S)-3-hydroxyhexanoyl-CoA | intracellular | 4.2.1.-, 4.2.1.17, 4.2.1.74 | Tmar_1085 or Tmar_1408 | -
(S)-hydroxyoctanoyl-CoA:NAD+ oxidoreductase | H(+) + NADH(2-) + 3-oxooctanoyl-CoA ⇌ (S)-3-hydroxyoctanoyl-CoA + NAD(+) | intracellular | 1.1.1.211, 1.1.1.35 | Tmar_0897 | -
(S)-Hydroxyoctanoyl-CoA hydro-lyase | H2O + trans-oct-2-enoyl-CoA ⇌ (S)-3-hydroxyoctanoyl-CoA | intracellular | 4.2.1.17, 4.2.1.74 | Tmar_1085 or Tmar_1408 | -
(S)-hydroxydecanoyl-CoA:NAD+ oxidoreductase | H(+) + NADH(2-) + 3-oxodecanoyl-CoA ⇌ (S)-3-hydroxydecanoyl-CoA + NAD(+) | intracellular | 1.1.1.211, 1.1.1.35 | Tmar_0897 | -
(S)-Hydroxydecanoyl-CoA hydro-lyase | H2O + trans-dec-2-enoyl-CoA ⇌ (S)-3-hydroxydecanoyl-CoA | intracellular | 4.2.1.17, 4.2.1.74 | Tmar_1085 or Tmar_1408 or MetaCyc_GHKT_554_MONOMER or MetaCyc_GHKT_1121_MONOMER or MetaCyc_GHKT_1521_MONOMER or MetaCyc_GHKT_1790_MONOMER or MetaCyc_GHKT_1447_MONOMER or MetaCyc_GHKT_2175_MONOMER | -
(S)-3-hydroxydodecanoyl-CoA:NAD+ oxidoreductase | H(+) + NADH(2-) + 3-oxolauroyl-CoA ⇌ (S)-3-hydroxylauroyl-CoA + NAD(+) | intracellular | 1.1.1.211, 1.1.1.35 | Tmar_0897 | -
(S)-3-Hydroxydodecanoyl-CoA hydro-lyase | H2O + trans-dodec-2-enoyl-CoA(4-) ⇌ (S)-3-hydroxylauroyl-CoA | intracellular | 4.2.1.17, 4.2.1.74 | Tmar_1085 or Tmar_1408 | -
primary_alcohol:NAD+ oxidoreductase | H(+) + NADH(2-) + aldehyde ⇌ NAD(+) + a primary alcohol | intracellular | 1.1.1.1, 1.1.1.71 | Tmar_1804 or Tmar_1863 or Tmar_2126 | -
(S)-3-Hydroxytetradecanoyl-CoA:NAD+ oxidoreductase | H(+) + NADH(2-) + 3-oxotetradecanoyl-CoA ⇌ (S)-3-hydroxytetradecanoyl-CoA + NAD(+) | intracellular | 1.1.1.211, 1.1.1.35 | Tmar_0897 | -
(S)-3-Hydroxytetradecanoyl-CoA hydro-lyase | H2O + trans-tetradec-2-enoyl-CoA ⇌ (S)-3-hydroxytetradecanoyl-CoA | intracellular | 4.2.1.17, 4.2.1.74 | Tmar_1085 or Tmar_1408 | -
Aldehyde:NAD+ oxidoreductase | H2O + aldehyde + NAD(+) ⇌ 2 H(+) + NADH(2-) + fatty acid anion | intracellular | 1.2.1.3, 1.2.1.5 | Tmar_1089 or MetaCyc_GHKT_1842_MONOMER or MetaCyc_GHKT_1125_MONOMER | -
aldehyde:acceptor oxidoreductase | H2O + aldehyde + an oxidized electron acceptor ⇌ H(+) + AH2 + fatty acid anion | intracellular | 1.2.99.3, 1.2.99.6, 1.2.99.7 | MetaCyc_GHKT_1552_MONOMER | -
(S)-3-Hydroxyhexadecanoyl-CoA:NAD+ oxidoreductase | H(+) + NADH(2-) + 3-oxopalmitoyl-CoA(4-) ⇌ NAD(+) + (S)-3-hydroxypalmitoyl-CoA | intracellular | 1.1.1.211, 1.1.1.35 | Tmar_0897 | -
(S)-3-Hydroxyhexadecanoyl-CoA hydro-lyase | H2O + (E)-hexadec-2-enoyl-CoA ⇌ (S)-3-hydroxypalmitoyl-CoA | intracellular | 4.2.1.17, 4.2.1.74 | Tmar_1085 or Tmar_1408 | -
butanoyl-CoA:acetyl-CoA C-butanoyltransferase | CoA + 3-oxohexanoyl-CoA ⇌ acetyl-CoA(4-) + butanoyl-CoA | intracellular | 2.3.1.155, 2.3.1.16, 2.3.1.9 | Tmar_0274 or Tmar_0898 | -
Hexanoyl-CoA:acetyl-CoA C-acyltransferase | CoA + 3-oxooctanoyl-CoA ⇌ acetyl-CoA(4-) + hexanoyl-CoA | intracellular | 2.3.1.155, 2.3.1.16, 2.3.1.9 | Tmar_0898 | -
Octanoyl-CoA:acetyl-CoA C-acyltransferase | CoA + 3-oxodecanoyl-CoA ⇌ acetyl-CoA(4-) + octanoyl-CoA(4-) | intracellular | 2.3.1.155, 2.3.1.16, 2.3.1.9 | Tmar_0898 | -
Decanoyl-CoA:acetyl-CoA C-acyltransferase | CoA + 3-oxolauroyl-CoA ⇌ acetyl-CoA(4-) + decanoyl-CoA | intracellular | 2.3.1.155, 2.3.1.16, 2.3.1.9 | Tmar_0898 | -
Lauroyl-CoA:acetyl-CoA C-acyltransferase | CoA + 3-oxotetradecanoyl-CoA ⇌ acetyl-CoA(4-) + lauroyl-CoA(4-) | intracellular | 2.3.1.155, 2.3.1.16, 2.3.1.9 | Tmar_0898 | -
myristoyl-CoA:acetylCoA C-myristoyltransferase | CoA + 3-oxopalmitoyl-CoA(4-) ⇌ acetyl-CoA(4-) + myristoyl-CoA(4-) | intracellular | 2.3.1.155, 2.3.1.16, 2.3.1.9 | Tmar_0898 | -
Acetyl-CoA:acetyl-CoA C-acetyltransferase | CoA + acetoacetyl-CoA(4-) ⇌ 2 acetyl-CoA(4-) | intracellular | 2.3.1.16, 2.3.1.9 | Tmar_0274 | -
Glutaryl-CoA:(acceptor) 2,3-oxidoreductase (decarboxylating) | H(+) + CO(2) + crotonoyl-CoA(4-) + FADH2 ⇌ 2 H(+) + glutaryl-CoA(5-) + FAD | intracellular | 1.3.8.6, 1.3.99.7 | Tmar_0732 | -
Palmitate:CoA ligase (AMP-forming) | diphosphate(3-) + AMP + palmitoyl-CoA ⇌ palmitate + CoA + ATP | intracellular | 6.2.1.12, 6.2.1.3 | Tmar_0479 or Tmar_1343 or Tmar_1807 | -

Subsystem: Fatty acid degradation